Histidine Metabolism in an organism or community that the file does not name
Subsystem of iCT646 (ModelSEED/ModelSEEDDatabase), a genome-scale metabolic model of an organism or community that the file does not name. It holds 14 reactions and 15 genes.

1. allantoinase, reversible reaction (ALLTNr), EC 3.5.2.5
   H2O + Allantoin <=> H+ + Allantoate  (cytoplasm)
   Genes: CTRG_06165

2. Allantoate amidinohydrolase, reversible (ALLTAHr), EC 3.5.3.4
   H2O + Allantoate <=> (-)-Ureidoglycolate + Urea  (cytoplasm)
   Genes: CTRG_01131

3. Ureidoglycolate hydrolase (UGLYCHr)
   2 H+ + H2O + (-)-Ureidoglycolate <=> CO2 + 2 Ammonium + Glyoxylate  (cytoplasm)
   Genes: CTRG_00273

4. ribose-phosphate pyrophosphokinase II (PRPPS), EC 2.7.6.1
   ATP + alpha-D-Ribose 5-phosphate <=> H+ + AMP + 5-Phospho-alpha-D-ribose 1-diphosphate  (cytoplasm)
   Genes: CTRG_00218 or CTRG_01399 or CTRG_01674 or CTRG_05248

5. ATP phosphoribosyltransferase (ATPPRT), EC 2.4.2.17
   ATP + 5-Phospho-alpha-D-ribose 1-diphosphate => Diphosphate + 1-(5-Phosphoribosyl)-ATP  (cytoplasm)
   Genes: CTRG_06138

6. phosphoribosyl-ATP pyrophosphatase (PRATPP), EC 3.6.1.31
   H2O + 1-(5-Phosphoribosyl)-ATP => H+ + Diphosphate + 1-(5-Phosphoribosyl)-AMP  (cytoplasm)
   Genes: CTRG_00122

7. phosphoribosyl-AMP cyclohydrolase (PRAMPC), EC 3.6.1.31
   H2O + 1-(5-Phosphoribosyl)-AMP => 1-(5-Phosphoribosyl)-5-[(5-phosphoribosylamino)methylideneamino]imidazole-4-carboxamide  (cytoplasm)
   Genes: CTRG_00122

8. 1-(5-phosphoribosyl)-5-[(5-phosphoribosylamino)methylideneamino)imidazole-4-carboxamide isomerase (irreversible) (PRMICIi), EC 5.3.1.16
   1-(5-Phosphoribosyl)-5-[(5-phosphoribosylamino)methylideneamino]imidazole-4-carboxamide => 5-[(5-phospho-1-deoxyribulos-1-ylamino)methylideneamino]-1-(5-phosphoribosyl)imidazole-4-carboxamide  (cytoplasm)
   Genes: CTRG_03852

9. Imidazole-glycerol-3-phosphate synthase (IG3PS), EC 2.4.2.-, 4.1.3.-, 4.3.2.
   L-Glutamine + 5-[(5-phospho-1-deoxyribulos-1-ylamino)methylideneamino]-1-(5-phosphoribosyl)imidazole-4-carboxamide => H+ + L-Glutamate + 5-Amino-1-(5-Phospho-D-ribosyl)imidazole-4-carboxamide + D-erythro-1-(Imidazol-4-yl)glycerol 3-phosphate  (cytoplasm)
   Genes: CTRG_06234

10. imidazoleglycerol-phosphate dehydratase (IGPDH), EC 4.2.1.19
   D-erythro-1-(Imidazol-4-yl)glycerol 3-phosphate => H2O + 3-(Imidazol-4-yl)-2-oxopropyl phosphate  (cytoplasm)
   Genes: CTRG_01626

11. histidinol-phosphate transaminase (HSTPT), EC 2.6.1.9
   L-Glutamate + 3-(Imidazol-4-yl)-2-oxopropyl phosphate => 2-Oxoglutarate + L-Histidinol phosphate  (cytoplasm)
   Genes: CTRG_00103

12. histidinol-phosphatase (HISTP), EC 3.1.3.15
   H2O + L-Histidinol phosphate => Phosphate + L-Histidinol  (cytoplasm)
   Genes: CTRG_05126

13. histidinol dehydrogenase (HISTD), EC 1.1.1.23
   H2O + 2 NAD+ + L-Histidinol => 3 H+ + 2 NADH + L-Histidine  (cytoplasm)
   Genes: CTRG_00122

14. hnRNP arginine N-methyltransferase (ARMT), EC 2.1.1.-
   S-Adenosyl-L-methionine + L-Histidine => H+ + S-Adenosyl-L-homocysteine + N(pai)-Methyl-L-histidine  (cytoplasm)
   Genes: CTRG_05285

Genes: CTRG_01131, CTRG_06165, CTRG_05285, CTRG_06138, CTRG_00122, CTRG_05126, CTRG_00103, CTRG_06234, CTRG_01626, CTRG_03852, CTRG_00218, CTRG_01399, CTRG_01674, CTRG_05248, CTRG_00273